RPMI_8226 (SysBioChalmers/EnzymeConstrained_humanModels): Transport reactions (part 4 of 10)
Organism: Homo sapiens
1962 reactions and 330 genes.

545. HMR_5652
   methionine [extracellular] + Na+ [extracellular] + phenylalanine [cytosol] => methionine [cytosol] + Na+ [cytosol] + phenylalanine [extracellular]
   Genes: SLC7A6 or SLC7A5
   Evidence: PMID 14770309, 14770310

546. HMR_5696
   methionine [cytosol] + Na+ [extracellular] + tyrosine [extracellular] => methionine [extracellular] + Na+ [cytosol] + tyrosine [cytosol]
   Genes: SLC7A6
   Evidence: PMID 14770309, 14770310

547. HMR_5653
   methionine [extracellular] + Na+ [extracellular] + tyrosine [cytosol] => methionine [cytosol] + Na+ [cytosol] + tyrosine [extracellular]
   Genes: SLC7A6 or SLC7A5
   Evidence: PMID 14770309, 14770310

548. HMR_5726
   leucine [extracellular] + methionine [cytosol] + Na+ [extracellular] => leucine [cytosol] + methionine [extracellular] + Na+ [cytosol]
   Genes: SLC7A6
   Evidence: PMID 14770309, 14770310

549. HMR_5640
   leucine [cytosol] + Na+ [extracellular] + serine [extracellular] => leucine [extracellular] + Na+ [cytosol] + serine [cytosol]
   Genes: SLC7A6 or SLC7A5
   Evidence: PMID 14770309, 14770310

550. HMR_5725
   leucine [extracellular] + Na+ [extracellular] + serine [cytosol] => leucine [cytosol] + Na+ [cytosol] + serine [extracellular]
   Genes: SLC7A6
   Evidence: PMID 14770309, 14770310

551. HMR_5655
   leucine [cytosol] + methionine [extracellular] + Na+ [extracellular] => leucine [extracellular] + methionine [cytosol] + Na+ [cytosol]
   Genes: SLC7A6 or SLC7A5
   Evidence: PMID 14770309, 14770310

552. HMR_5727
   leucine [extracellular] + Na+ [extracellular] + tryptophan [cytosol] => leucine [cytosol] + Na+ [cytosol] + tryptophan [extracellular]
   Genes: SLC7A6
   Evidence: PMID 14770309, 14770310

553. HMR_5670
   leucine [cytosol] + Na+ [extracellular] + tryptophan [extracellular] => leucine [extracellular] + Na+ [cytosol] + tryptophan [cytosol]
   Genes: SLC7A6 or SLC7A5
   Evidence: PMID 14770309, 14770310

554. HMR_5728
   leucine [extracellular] + Na+ [extracellular] + phenylalanine [cytosol] => leucine [cytosol] + Na+ [cytosol] + phenylalanine [extracellular]
   Genes: SLC7A6
   Evidence: PMID 14770309, 14770310

555. HMR_5685
   leucine [cytosol] + Na+ [extracellular] + phenylalanine [extracellular] => leucine [extracellular] + Na+ [cytosol] + phenylalanine [cytosol]
   Genes: SLC7A6
   Evidence: PMID 14770309, 14770310

556. HMR_5729
   leucine [extracellular] + Na+ [extracellular] + tyrosine [cytosol] => leucine [cytosol] + Na+ [cytosol] + tyrosine [extracellular]
   Genes: SLC7A6
   Evidence: PMID 14770309, 14770310

557. HMR_5700
   leucine [cytosol] + Na+ [extracellular] + tyrosine [extracellular] => leucine [extracellular] + Na+ [cytosol] + tyrosine [cytosol]
   Genes: SLC7A6
   Evidence: PMID 14770309, 14770310

558. HMR_5731
   leucine [extracellular] + Na+ [extracellular] + proline [cytosol] => leucine [cytosol] + Na+ [cytosol] + proline [extracellular]
   Genes: SLC7A6
   Evidence: PMID 14770309, 14770310

559. HMR_5746
   leucine [cytosol] + Na+ [extracellular] + proline [extracellular] => leucine [extracellular] + Na+ [cytosol] + proline [cytosol]
   Genes: SLC7A6
   Evidence: PMID 14770309, 14770310

560. HMR_5733
   leucine [extracellular] + Na+ [extracellular] + valine [cytosol] => leucine [cytosol] + Na+ [cytosol] + valine [extracellular]
   Genes: SLC7A6
   Evidence: PMID 14770309, 14770310

561. HMR_5776
   leucine [cytosol] + Na+ [extracellular] + valine [extracellular] => leucine [extracellular] + Na+ [cytosol] + valine [cytosol]
   Genes: SLC7A6
   Evidence: PMID 14770309, 14770310

562. HMR_5734
   leucine [extracellular] + Na+ [extracellular] + threonine [cytosol] => leucine [cytosol] + Na+ [cytosol] + threonine [extracellular]
   Genes: SLC7A6
   Evidence: PMID 14770309, 14770310

563. HMR_5791
   leucine [cytosol] + Na+ [extracellular] + threonine [extracellular] => leucine [extracellular] + Na+ [cytosol] + threonine [cytosol]
   Genes: SLC7A6
   Evidence: PMID 14770309, 14770310

564. HMR_5872
   leucine [extracellular] + lysine [cytosol] + Na+ [extracellular] => leucine [cytosol] + lysine [extracellular] + Na+ [cytosol]
   Genes: SLC7A6
   Evidence: PMID 14770309, 14770310

565. Transport of 3, 4-Dihydroxy-L-Phenylalanine by Lat1 in Association with 4F2Hc, Across the Apical Surface of the Membranes
   L-dopa [extracellular] + leucine [cytosol] => L-dopa [cytosol] + leucine [extracellular]
   Genes: SLC7A5 and SLC3A2
   Evidence: PMID 19035290, 12634921, 11901210

566. HMR_8081
   L-dopa [cytosol] <=> L-dopa [extracellular]
   Genes: SLC16A10

567. HMR_5873
   arginine [cytosol] + leucine [extracellular] + Na+ [extracellular] => arginine [extracellular] + leucine [cytosol] + Na+ [cytosol]
   Genes: SLC7A6 or SLC7A7 or SLC3A2
   Evidence: PMID 14770309, 14770310

568. Hydrolysis of Leucylleucine, EC 3.4.13
   H2O + Leucylleucine <=> 2 leucine  (cytosol)
   Genes: LAP3
   Evidence: PMID 1908238, 1931152

569. Transport of L-Kynurenine, EC 5.1.3.1
   leucine [cytosol] + kynurenine [extracellular] <=> kynurenine [cytosol] + leucine [extracellular]
   Genes: SLC43A1

570. Transport of L-Kynurenine
   kynurenine [extracellular] <=> kynurenine [cytosol]
   Genes: SLC43A1 or SLC43A2

571. Transport of L-Kynurenine
   phenylalanine [cytosol] + kynurenine [extracellular] <=> kynurenine [cytosol] + phenylalanine [extracellular]
   Genes: SLC7A8

572. HMR_5682
   Na+ [extracellular] + phenylalanine [extracellular] + tryptophan [cytosol] => Na+ [cytosol] + phenylalanine [cytosol] + tryptophan [extracellular]
   Genes: SLC7A6
   Evidence: PMID 14770309, 14770310

573. HMR_5667
   Na+ [extracellular] + phenylalanine [cytosol] + tryptophan [extracellular] => Na+ [cytosol] + phenylalanine [extracellular] + tryptophan [cytosol]
   Genes: SLC7A6 or SLC7A5
   Evidence: PMID 14770309, 14770310

574. HMR_5683
   Na+ [extracellular] + phenylalanine [extracellular] + tyrosine [cytosol] => Na+ [cytosol] + phenylalanine [cytosol] + tyrosine [extracellular]
   Genes: SLC7A6
   Evidence: PMID 14770309, 14770310

575. HMR_5698
   Na+ [extracellular] + phenylalanine [cytosol] + tyrosine [extracellular] => Na+ [cytosol] + phenylalanine [extracellular] + tyrosine [cytosol]
   Genes: SLC7A6
   Evidence: PMID 14770309, 14770310

576. HMR_5686
   Na+ [extracellular] + phenylalanine [extracellular] + proline [cytosol] => Na+ [cytosol] + phenylalanine [cytosol] + proline [extracellular]
   Genes: SLC7A6
   Evidence: PMID 14770309, 14770310

577. HMR_5743
   Na+ [extracellular] + phenylalanine [cytosol] + proline [extracellular] => Na+ [cytosol] + phenylalanine [extracellular] + proline [cytosol]
   Genes: SLC7A6
   Evidence: PMID 14770309, 14770310

578. HMR_5688
   Na+ [extracellular] + phenylalanine [extracellular] + valine [cytosol] => Na+ [cytosol] + phenylalanine [cytosol] + valine [extracellular]
   Genes: SLC7A6
   Evidence: PMID 14770309, 14770310

579. HMR_5773
   Na+ [extracellular] + phenylalanine [cytosol] + valine [extracellular] => Na+ [cytosol] + phenylalanine [extracellular] + valine [cytosol]
   Genes: SLC7A6
   Evidence: PMID 14770309, 14770310

580. HMR_5689
   Na+ [extracellular] + phenylalanine [extracellular] + threonine [cytosol] => Na+ [cytosol] + phenylalanine [cytosol] + threonine [extracellular]
   Genes: SLC7A6
   Evidence: PMID 14770309, 14770310

581. HMR_5788
   Na+ [extracellular] + phenylalanine [cytosol] + threonine [extracellular] => Na+ [cytosol] + phenylalanine [extracellular] + threonine [cytosol]
   Genes: SLC7A6
   Evidence: PMID 14770309, 14770310

582. HMR_5857
   lysine [cytosol] + Na+ [extracellular] + phenylalanine [extracellular] => lysine [extracellular] + Na+ [cytosol] + phenylalanine [cytosol]
   Genes: SLC7A6
   Evidence: PMID 14770309, 14770310

583. HMR_5858
   arginine [cytosol] + Na+ [extracellular] + phenylalanine [extracellular] => arginine [extracellular] + Na+ [cytosol] + phenylalanine [cytosol]
   Genes: SLC7A6
   Evidence: PMID 14770309, 14770310

584. HMR_5859
   Na+ [extracellular] + ornithine [cytosol] + phenylalanine [extracellular] => Na+ [cytosol] + ornithine [extracellular] + phenylalanine [cytosol]
   Genes: SLC7A6
   Evidence: PMID 14770309, 14770310

585. HMR_5860
   histidine [cytosol] + Na+ [extracellular] + phenylalanine [extracellular] => histidine [extracellular] + Na+ [cytosol] + phenylalanine [cytosol]
   Genes: SLC7A6
   Evidence: PMID 14770309, 14770310

586. HMR_6384
   H+ [cytosol] + histidine [extracellular] + Na+ [extracellular] => H+ [extracellular] + histidine [cytosol] + Na+ [cytosol]
   Genes: SLC38A5 or SLC38A2 or SLC6A14
   Evidence: PMID 12845534

587. HMR_5830
   glycine [extracellular] + histidine [cytosol] + Na+ [extracellular] => glycine [cytosol] + histidine [extracellular] + Na+ [cytosol]
   Genes: SLC7A6
   Evidence: PMID 14770309, 14770310

588. HMR 9593
   chloride [extracellular] + histidine [extracellular] + 2 Na+ [extracellular] => chloride [cytosol] + histidine [cytosol] + 2 Na+ [cytosol]
   Genes: SLC6A9 or SLC6A14

589. HMR_5835
   alanine [extracellular] + histidine [cytosol] + Na+ [extracellular] => alanine [cytosol] + histidine [extracellular] + Na+ [cytosol]
   Genes: SLC7A6
   Evidence: PMID 14770309, 14770310

590. Transport of L-Histidine by Y+Lat1 Or Y+Lat2 Transporters
   arginine [cytosol] + histidine [extracellular] + Na+ [extracellular] => arginine [extracellular] + histidine [cytosol] + Na+ [cytosol]
   Genes: (SLC7A6 and SLC3A2) or (SLC7A7 and SLC3A2)
   Evidence: PMID 11546643, 18195088

591. HMR_5840
   glutamine [extracellular] + histidine [cytosol] + Na+ [extracellular] => glutamine [cytosol] + histidine [extracellular] + Na+ [cytosol]
   Genes: SLC7A6
   Evidence: PMID 14770309, 14770310

592. Transport of Histidine by Y+Lat1 Or Y+Lat2 with Symporter of H
   arginine [cytosol] + H+ [extracellular] + histidine [extracellular] => arginine [extracellular] + H+ [cytosol] + histidine [cytosol]
   Genes: (SLC7A6 and SLC3A2) or (SLC7A7 and SLC3A2)
   Evidence: PMID 11546643, 18195088

593. HMR_5845
   histidine [cytosol] + Na+ [extracellular] + serine [extracellular] => histidine [extracellular] + Na+ [cytosol] + serine [cytosol]
   Genes: SLC7A6
   Evidence: PMID 14770309, 14770310

594. HMR_5503
   serine [cytosol] + tyrosine [extracellular] <=> serine [extracellular] + tyrosine [cytosol]
   Genes: SLC7A5
   Evidence: PMID 14770309, 14770310

595. HMR_5508
   serine [cytosol] + valine [extracellular] <=> serine [extracellular] + valine [cytosol]
   Genes: SLC7A5
   Evidence: PMID 14770309, 14770310

596. HMR_5509
   serine [cytosol] + threonine [extracellular] <=> serine [extracellular] + threonine [cytosol]
   Genes: SLC7A5
   Evidence: PMID 14770309, 14770310

597. HMR_5636
   Na+ [extracellular] + serine [extracellular] + tryptophan [cytosol] => Na+ [cytosol] + serine [cytosol] + tryptophan [extracellular]
   Genes: SLC7A6 or SLC7A5
   Evidence: PMID 14770309, 14770310

598. HMR_5665
   Na+ [extracellular] + serine [cytosol] + tryptophan [extracellular] => Na+ [cytosol] + serine [extracellular] + tryptophan [cytosol]
   Genes: SLC7A6 or SLC7A5
   Evidence: PMID 14770309, 14770310

599. HMR_5638
   Na+ [extracellular] + serine [extracellular] + tyrosine [cytosol] => Na+ [cytosol] + serine [cytosol] + tyrosine [extracellular]
   Genes: SLC7A6 or SLC7A5
   Evidence: PMID 14770309, 14770310

600. HMR_5695
   Na+ [extracellular] + serine [cytosol] + tyrosine [extracellular] => Na+ [cytosol] + serine [extracellular] + tyrosine [cytosol]
   Genes: SLC7A6
   Evidence: PMID 14770309, 14770310

601. HMR_5641
   Na+ [extracellular] + proline [cytosol] + serine [extracellular] => Na+ [cytosol] + proline [extracellular] + serine [cytosol]
   Genes: SLC7A6 or SLC7A5
   Evidence: PMID 14770309, 14770310

602. HMR_5527
   proline [cytosol] + tryptophan [extracellular] <=> proline [extracellular] + tryptophan [cytosol]
   Genes: SLC7A5
   Evidence: PMID 14770309, 14770310

603. HMR_5544
   proline [cytosol] + tyrosine [extracellular] <=> proline [extracellular] + tyrosine [cytosol]
   Genes: SLC7A5
   Evidence: PMID 14770309, 14770310

604. HMR_5564
   proline [cytosol] + valine [extracellular] <=> proline [extracellular] + valine [cytosol]
   Genes: SLC7A5
   Evidence: PMID 14770309, 14770310

605. HMR_5565
   proline [cytosol] + threonine [extracellular] <=> proline [extracellular] + threonine [cytosol]
   Genes: SLC7A5
   Evidence: PMID 14770309, 14770310

606. HMR_5740
   Na+ [extracellular] + proline [extracellular] + serine [cytosol] => Na+ [cytosol] + proline [cytosol] + serine [extracellular]
   Genes: SLC7A6
   Evidence: PMID 14770309, 14770310

607. HMR_5656
   methionine [extracellular] + Na+ [extracellular] + proline [cytosol] => methionine [cytosol] + Na+ [cytosol] + proline [extracellular]
   Genes: SLC7A6 or SLC7A5
   Evidence: PMID 14770309, 14770310

608. HMR_5741
   methionine [cytosol] + Na+ [extracellular] + proline [extracellular] => methionine [extracellular] + Na+ [cytosol] + proline [cytosol]
   Genes: SLC7A6
   Evidence: PMID 14770309, 14770310

609. HMR_5658
   methionine [extracellular] + Na+ [extracellular] + valine [cytosol] => methionine [cytosol] + Na+ [cytosol] + valine [extracellular]
   Genes: SLC7A6 or SLC7A5
   Evidence: PMID 14770309, 14770310

610. HMR_5771
   methionine [cytosol] + Na+ [extracellular] + valine [extracellular] => methionine [extracellular] + Na+ [cytosol] + valine [cytosol]
   Genes: SLC7A6
   Evidence: PMID 14770309, 14770310

611. HMR_5659
   methionine [extracellular] + Na+ [extracellular] + threonine [cytosol] => methionine [cytosol] + Na+ [cytosol] + threonine [extracellular]
   Genes: SLC7A6 or SLC7A5
   Evidence: PMID 14770309, 14770310

612. HMR_5786
   methionine [cytosol] + Na+ [extracellular] + threonine [extracellular] => methionine [extracellular] + Na+ [cytosol] + threonine [cytosol]
   Genes: SLC7A6
   Evidence: PMID 14770309, 14770310

613. HMR_5847
   lysine [cytosol] + methionine [extracellular] + Na+ [extracellular] => lysine [extracellular] + methionine [cytosol] + Na+ [cytosol]
   Genes: SLC7A6
   Evidence: PMID 14770309, 14770310

614. HMR_5848
   arginine [cytosol] + methionine [extracellular] + Na+ [extracellular] => arginine [extracellular] + methionine [cytosol] + Na+ [cytosol]
   Genes: SLC7A6
   Evidence: PMID 14770309, 14770310

615. HMR_5849
   methionine [extracellular] + Na+ [extracellular] + ornithine [cytosol] => methionine [cytosol] + Na+ [cytosol] + ornithine [extracellular]
   Genes: SLC7A6
   Evidence: PMID 14770309, 14770310

616. HMR_5850
   histidine [cytosol] + methionine [extracellular] + Na+ [extracellular] => histidine [extracellular] + methionine [cytosol] + Na+ [cytosol]
   Genes: SLC7A6
   Evidence: PMID 14770309, 14770310

617. HMR_5851
   citrulline [cytosol] + methionine [extracellular] + Na+ [extracellular] => citrulline [extracellular] + methionine [cytosol] + Na+ [cytosol]
   Genes: SLC7A6
   Evidence: PMID 14770309, 14770310

618. HMR_9597
   chloride [extracellular] + methionine [extracellular] + 2 Na+ [extracellular] => chloride [cytosol] + methionine [cytosol] + 2 Na+ [cytosol]
   Genes: SLC6A9 or SLC6A14

619. Transport of Methionine by Y+Lat1 Or Y+Lat2 with Symporter of H
   arginine [cytosol] + H+ [extracellular] + methionine [extracellular] => arginine [extracellular] + H+ [cytosol] + methionine [cytosol]
   Genes: (SLC7A6 and SLC3A2) or (SLC7A7 and SLC3A2)
   Evidence: PMID 11546643, 18195088

620. HMR_5530
   threonine [cytosol] + tryptophan [extracellular] <=> threonine [extracellular] + tryptophan [cytosol]
   Genes: SLC7A5
   Evidence: PMID 14770309, 14770310

621. HMR_5091
   threonine [extracellular] => threonine [cytosol]
   Genes: (SLC7A8 and SLC3A2) or SLC7A5 or SLC36A1 or SLC7A1 or SLC43A1 or SLC7A7 or SLC43A2
   Evidence: PMID 12930836, 16288981, 911815, 10049700, 10574970, 11389679, 11557028, 11564694, 12824232, 14574404

622. HMR_5547
   threonine [cytosol] + tyrosine [extracellular] <=> threonine [extracellular] + tyrosine [cytosol]
   Genes: SLC7A5
   Evidence: PMID 14770309, 14770310

623. HMR_5326
   Na+ [extracellular] + threonine [extracellular] => Na+ [cytosol] + threonine [cytosol]
   Genes: SLC6A15 or SLC38A1 or SLC38A2 or SLC6A14
   Evidence: PMID 12845534, 10823827, 11452978, 15632147

624. HMR_5572
   threonine [cytosol] + valine [extracellular] <=> threonine [extracellular] + valine [cytosol]
   Genes: SLC7A5
   Evidence: PMID 14770309, 14770310

625. HMR_5785
   Na+ [extracellular] + serine [cytosol] + threonine [extracellular] => Na+ [cytosol] + serine [extracellular] + threonine [cytosol]
   Genes: SLC7A6 or SLC1A5 or SLC1A4
   Evidence: PMID 14770309, 14770310

626. HMR_5643
   Na+ [extracellular] + serine [extracellular] + valine [cytosol] => Na+ [cytosol] + serine [cytosol] + valine [extracellular]
   Genes: SLC7A6 or SLC7A5
   Evidence: PMID 14770309, 14770310

627. HMR_5770
   Na+ [extracellular] + serine [cytosol] + valine [extracellular] => Na+ [cytosol] + serine [extracellular] + valine [cytosol]
   Genes: SLC7A6
   Evidence: PMID 14770309, 14770310

628. HMR_5644
   Na+ [extracellular] + serine [extracellular] + threonine [cytosol] => Na+ [cytosol] + serine [cytosol] + threonine [extracellular]
   Genes: SLC7A6 or SLC1A5 or SLC1A4
   Evidence: PMID 14770309, 14770310

629. HMR_5787
   Na+ [extracellular] + threonine [extracellular] + tryptophan [cytosol] => Na+ [cytosol] + threonine [cytosol] + tryptophan [extracellular]
   Genes: SLC7A6
   Evidence: PMID 14770309, 14770310

630. HMR_5674
   Na+ [extracellular] + threonine [cytosol] + tryptophan [extracellular] => Na+ [cytosol] + threonine [extracellular] + tryptophan [cytosol]
   Genes: SLC7A6 or SLC7A5
   Evidence: PMID 14770309, 14770310

631. HMR_5789
   Na+ [extracellular] + threonine [extracellular] + tyrosine [cytosol] => Na+ [cytosol] + threonine [cytosol] + tyrosine [extracellular]
   Genes: SLC7A6
   Evidence: PMID 14770309, 14770310

632. HMR_5704
   Na+ [extracellular] + threonine [cytosol] + tyrosine [extracellular] => Na+ [cytosol] + threonine [extracellular] + tyrosine [cytosol]
   Genes: SLC7A6
   Evidence: PMID 14770309, 14770310

633. HMR_5792
   Na+ [extracellular] + proline [cytosol] + threonine [extracellular] => Na+ [cytosol] + proline [extracellular] + threonine [cytosol]
   Genes: SLC7A6
   Evidence: PMID 14770309, 14770310

634. HMR_5742
   Na+ [extracellular] + proline [extracellular] + tryptophan [cytosol] => Na+ [cytosol] + proline [cytosol] + tryptophan [extracellular]
   Genes: SLC7A6
   Evidence: PMID 14770309, 14770310

635. HMR_5671
   Na+ [extracellular] + proline [cytosol] + tryptophan [extracellular] => Na+ [cytosol] + proline [extracellular] + tryptophan [cytosol]
   Genes: SLC7A6 or SLC7A5
   Evidence: PMID 14770309, 14770310

636. HMR_5744
   Na+ [extracellular] + proline [extracellular] + tyrosine [cytosol] => Na+ [cytosol] + proline [cytosol] + tyrosine [extracellular]
   Genes: SLC7A6
   Evidence: PMID 14770309, 14770310

637. HMR_5701
   Na+ [extracellular] + proline [cytosol] + tyrosine [extracellular] => Na+ [cytosol] + proline [extracellular] + tyrosine [cytosol]
   Genes: SLC7A6
   Evidence: PMID 14770309, 14770310

638. HMR_5748
   Na+ [extracellular] + proline [extracellular] + valine [cytosol] => Na+ [cytosol] + proline [cytosol] + valine [extracellular]
   Genes: SLC7A6
   Evidence: PMID 14770309, 14770310

639. HMR_5777
   Na+ [extracellular] + proline [cytosol] + valine [extracellular] => Na+ [cytosol] + proline [extracellular] + valine [cytosol]
   Genes: SLC7A6
   Evidence: PMID 14770309, 14770310

640. HMR_5749
   Na+ [extracellular] + proline [extracellular] + threonine [cytosol] => Na+ [cytosol] + proline [cytosol] + threonine [extracellular]
   Genes: SLC7A6
   Evidence: PMID 14770309, 14770310

641. Transport of L-Proline   via Proton Symport, Reversible, Lysosomal, EC 1.14.11.2
   H+ [lysosome] + proline [lysosome] <=> H+ [cytosol] + proline [cytosol]
   Genes: SLC36A1
   Evidence: PMID 11390972, 11959859

642. Aspartate Intake by System Asct-1 Transporter
   aspartate [extracellular] + Na+ [extracellular] + proline [cytosol] => aspartate [cytosol] + Na+ [cytosol] + proline [extracellular]
   Genes: SLC1A4
   Evidence: PMID 14502423, 11824937

643. HMR_5877
   lysine [cytosol] + Na+ [extracellular] + proline [extracellular] => lysine [extracellular] + Na+ [cytosol] + proline [cytosol]
   Genes: SLC7A6
   Evidence: PMID 14770309, 14770310

644. Glutamate Intake by System Asct-1 Transporter
   glutamate [extracellular] + Na+ [extracellular] + proline [cytosol] => glutamate [cytosol] + Na+ [cytosol] + proline [extracellular]
   Genes: SLC1A4
   Evidence: PMID 14502423, 11824937

645. HMR_4931
   cystine [extracellular] + glutamate [cytosol] => cystine [cytosol] + glutamate [extracellular]
   Genes: SLC7A11 and SLC3A2
   Evidence: PMID 14770309, 14770310

646. HMR_5330
   glutamate [extracellular] + Na+ [extracellular] => glutamate [cytosol] + Na+ [cytosol]
   Genes: SLC25A20
   Evidence: PMID 10823827

647. HMR_3825
   aspartate [mitochondria] + glutamate [cytosol] + H+ [inner mitochondria] => aspartate [cytosol] + glutamate [mitochondria] + H+ [mitochondria]
   Genes: SLC25A13 or SLC25A12
   Evidence: PMID 14598172, 18406340

648. HMR_5122
   glutamate [cytosol] + H+ [cytosol] => glutamate [mitochondria] + H+ [mitochondria]
   Genes: SLC25A22
   Evidence: PMID 14598172, 8132483

649. HMR_5878
   arginine [cytosol] + Na+ [extracellular] + proline [extracellular] => arginine [extracellular] + Na+ [cytosol] + proline [cytosol]
   Genes: SLC7A6
   Evidence: PMID 14770309, 14770310

650. HMR_5879
   Na+ [extracellular] + ornithine [cytosol] + proline [extracellular] => Na+ [cytosol] + ornithine [extracellular] + proline [cytosol]
   Genes: SLC7A6
   Evidence: PMID 14770309, 14770310

651. HMR_5880
   histidine [cytosol] + Na+ [extracellular] + proline [extracellular] => histidine [extracellular] + Na+ [cytosol] + proline [cytosol]
   Genes: SLC7A6
   Evidence: PMID 14770309, 14770310

652. HMR_5881
   citrulline [cytosol] + Na+ [extracellular] + proline [extracellular] => citrulline [extracellular] + Na+ [cytosol] + proline [cytosol]
   Genes: SLC7A6
   Evidence: PMID 14770309, 14770310

653. HMR_6373
   H+ [extracellular] + proline [extracellular] => H+ [cytosol] + proline [cytosol]
   Genes: SLC36A1 or SLC36A4
   Evidence: PMID 12748860

654. HMR_5794
   Na+ [extracellular] + threonine [extracellular] + valine [cytosol] => Na+ [cytosol] + threonine [cytosol] + valine [extracellular]
   Genes: SLC7A6
   Evidence: PMID 14770309, 14770310

655. HMR_5779
   Na+ [extracellular] + threonine [cytosol] + valine [extracellular] => Na+ [cytosol] + threonine [extracellular] + valine [cytosol]
   Genes: SLC7A6
   Evidence: PMID 14770309, 14770310

656. HMR_5892
   lysine [cytosol] + Na+ [extracellular] + threonine [extracellular] => lysine [extracellular] + Na+ [cytosol] + threonine [cytosol]
   Genes: SLC7A6
   Evidence: PMID 14770309, 14770310

657. HMR_5893
   arginine [cytosol] + Na+ [extracellular] + threonine [extracellular] => arginine [extracellular] + Na+ [cytosol] + threonine [cytosol]
   Genes: SLC7A6
   Evidence: PMID 14770309, 14770310

658. HMR_5894
   Na+ [extracellular] + ornithine [cytosol] + threonine [extracellular] => Na+ [cytosol] + ornithine [extracellular] + threonine [cytosol]
   Genes: SLC7A6
   Evidence: PMID 14770309, 14770310

659. HMR_5895
   histidine [cytosol] + Na+ [extracellular] + threonine [extracellular] => histidine [extracellular] + Na+ [cytosol] + threonine [cytosol]
   Genes: SLC7A6
   Evidence: PMID 14770309, 14770310

660. HMR_5896
   citrulline [cytosol] + Na+ [extracellular] + threonine [extracellular] => citrulline [extracellular] + Na+ [cytosol] + threonine [cytosol]
   Genes: SLC7A6
   Evidence: PMID 14770309, 14770310

661. HMR_5089
   valine [cytosol] <=> valine [extracellular]
   Genes: (SLC7A8 and SLC3A2) or SLC7A5 or SLC36A1 or SLC7A1 or SLC43A1 or SLC7A7 or SLC43A2
   Evidence: PMID 12930836, 16288981, 911815, 10049700, 10574970, 11389679, 11557028, 11564694, 12824232, 14574404

662. HMR_5314
   Na+ [extracellular] + valine [extracellular] => Na+ [cytosol] + valine [cytosol]
   Genes: SLC6A15 or SLC6A14
   Evidence: PMID 12930836, 17322374

663. HMR_5529
   tryptophan [cytosol] + valine [extracellular] <=> tryptophan [extracellular] + valine [cytosol]
   Genes: SLC7A5
   Evidence: PMID 14770309, 14770310

664. HMR_5080
   tryptophan [cytosol] <=> tryptophan [extracellular]
   Genes: (SLC7A8 and SLC3A2) or SLC7A5 or SLC16A10 or SLC36A1 or SLC7A1 or SLC43A1 or SLC7A7 or SLC43A2
   Evidence: PMID 12930836, 16288981, 911815, 10049700, 10574970, 11389679, 11557028, 11564694, 12824232, 14574404

665. HMR_5524
   tryptophan [cytosol] + tyrosine [extracellular] <=> tryptophan [extracellular] + tyrosine [cytosol]
   Genes: SLC7A5
   Evidence: PMID 14770309, 14770310

666. HMR_5668
   Na+ [extracellular] + tryptophan [extracellular] + tyrosine [cytosol] => Na+ [cytosol] + tryptophan [cytosol] + tyrosine [extracellular]
   Genes: SLC7A6 or SLC7A5
   Evidence: PMID 14770309, 14770310

667. HMR_5697
   Na+ [extracellular] + tryptophan [cytosol] + tyrosine [extracellular] => Na+ [cytosol] + tryptophan [extracellular] + tyrosine [cytosol]
   Genes: SLC7A6
   Evidence: PMID 14770309, 14770310

668. HMR_5673
   Na+ [extracellular] + tryptophan [extracellular] + valine [cytosol] => Na+ [cytosol] + tryptophan [cytosol] + valine [extracellular]
   Genes: SLC7A6 or SLC7A5
   Evidence: PMID 14770309, 14770310

669. HMR_5772
   Na+ [extracellular] + tryptophan [cytosol] + valine [extracellular] => Na+ [cytosol] + tryptophan [extracellular] + valine [cytosol]
   Genes: SLC7A6
   Evidence: PMID 14770309, 14770310

670. HMR_5852
   lysine [cytosol] + Na+ [extracellular] + tryptophan [extracellular] => lysine [extracellular] + Na+ [cytosol] + tryptophan [cytosol]
   Genes: SLC7A6
   Evidence: PMID 14770309, 14770310

671. Transport of 3-Hydroxy-L-Kynurenine
   tryptophan [cytosol] + 3-hydroxy-L-kynurenine [extracellular] <=> 3-hydroxy-L-kynurenine [cytosol] + tryptophan [extracellular]
   Genes: SLC7A5

672. HMR_5853
   arginine [cytosol] + Na+ [extracellular] + tryptophan [extracellular] => arginine [extracellular] + Na+ [cytosol] + tryptophan [cytosol]
   Genes: SLC7A6
   Evidence: PMID 14770309, 14770310

673. HMR_5854
   Na+ [extracellular] + ornithine [cytosol] + tryptophan [extracellular] => Na+ [cytosol] + ornithine [extracellular] + tryptophan [cytosol]
   Genes: SLC7A6
   Evidence: PMID 14770309, 14770310

674. HMR_5855
   histidine [cytosol] + Na+ [extracellular] + tryptophan [extracellular] => histidine [extracellular] + Na+ [cytosol] + tryptophan [cytosol]
   Genes: SLC7A6
   Evidence: PMID 14770309, 14770310

675. HMR_5856
   citrulline [cytosol] + Na+ [extracellular] + tryptophan [extracellular] => citrulline [extracellular] + Na+ [cytosol] + tryptophan [cytosol]
   Genes: SLC7A6
   Evidence: PMID 14770309, 14770310

676. HMR_5546
   tyrosine [cytosol] + valine [extracellular] <=> tyrosine [extracellular] + valine [cytosol]
   Genes: SLC7A5
   Evidence: PMID 14770309, 14770310

677. HMR_5074
   tyrosine [cytosol] <=> tyrosine [extracellular]
   Genes: (SLC7A8 and SLC3A2) or SLC7A5 or SLC16A10 or SLC36A1 or SLC7A1 or SLC43A1 or SLC7A7 or SLC43A2
   Evidence: PMID 12930836, 16288981, 911815, 10049700, 10574970, 11389679, 11557028, 11564694, 12824232, 14574404

678. HMR_5703
   Na+ [extracellular] + tyrosine [extracellular] + valine [cytosol] => Na+ [cytosol] + tyrosine [cytosol] + valine [extracellular]
   Genes: SLC7A6
   Evidence: PMID 14770309, 14770310

679. HMR_5774
   Na+ [extracellular] + tyrosine [cytosol] + valine [extracellular] => Na+ [cytosol] + tyrosine [extracellular] + valine [cytosol]
   Genes: SLC7A6
   Evidence: PMID 14770309, 14770310

680. HMR_5862
   lysine [cytosol] + Na+ [extracellular] + tyrosine [extracellular] => lysine [extracellular] + Na+ [cytosol] + tyrosine [cytosol]
   Genes: SLC7A6
   Evidence: PMID 14770309, 14770310

681. Vesicular Transport
   tyrosine [cytosol] => tyrosine [mitochondria]
   Evidence: PMID 10049700, 10574970, 11389679, 11557028, 11564694, 12824232, 12930836, 14574404, 16288981, 911815

682. HMR_5863
   arginine [cytosol] + Na+ [extracellular] + tyrosine [extracellular] => arginine [extracellular] + Na+ [cytosol] + tyrosine [cytosol]
   Genes: SLC7A6
   Evidence: PMID 14770309, 14770310

683. HMR_5864
   Na+ [extracellular] + ornithine [cytosol] + tyrosine [extracellular] => Na+ [cytosol] + ornithine [extracellular] + tyrosine [cytosol]
   Genes: SLC7A6
   Evidence: PMID 14770309, 14770310

684. HMR_5865
   histidine [cytosol] + Na+ [extracellular] + tyrosine [extracellular] => histidine [extracellular] + Na+ [cytosol] + tyrosine [cytosol]
   Genes: SLC7A6
   Evidence: PMID 14770309, 14770310

685. HMR_5866
   citrulline [cytosol] + Na+ [extracellular] + tyrosine [extracellular] => citrulline [extracellular] + Na+ [cytosol] + tyrosine [cytosol]
   Genes: SLC7A6
   Evidence: PMID 14770309, 14770310

686. HMR_5887
   lysine [cytosol] + Na+ [extracellular] + valine [extracellular] => lysine [extracellular] + Na+ [cytosol] + valine [cytosol]
   Genes: SLC7A6
   Evidence: PMID 14770309, 14770310

687. HMR_5888
   arginine [cytosol] + Na+ [extracellular] + valine [extracellular] => arginine [extracellular] + Na+ [cytosol] + valine [cytosol]
   Genes: SLC7A6
   Evidence: PMID 14770309, 14770310

688. HMR_5889
   Na+ [extracellular] + ornithine [cytosol] + valine [extracellular] => Na+ [cytosol] + ornithine [extracellular] + valine [cytosol]
   Genes: SLC7A6
   Evidence: PMID 14770309, 14770310

689. HMR_5890
   histidine [cytosol] + Na+ [extracellular] + valine [extracellular] => histidine [extracellular] + Na+ [cytosol] + valine [cytosol]
   Genes: SLC7A6
   Evidence: PMID 14770309, 14770310

690. HMR_5891
   citrulline [cytosol] + Na+ [extracellular] + valine [extracellular] => citrulline [extracellular] + Na+ [cytosol] + valine [cytosol]
   Genes: SLC7A6
   Evidence: PMID 14770309, 14770310

691. HMR_9598
   chloride [extracellular] + 2 Na+ [extracellular] + valine [extracellular] => chloride [cytosol] + 2 Na+ [cytosol] + valine [cytosol]
   Genes: SLC6A9 or SLC6A14

692. HMR_5843
   arginine [cytosol] + Na+ [extracellular] + serine [extracellular] => arginine [extracellular] + Na+ [cytosol] + serine [cytosol]
   Genes: SLC7A6
   Evidence: PMID 14770309, 14770310

693. HMR_5844
   Na+ [extracellular] + ornithine [cytosol] + serine [extracellular] => Na+ [cytosol] + ornithine [extracellular] + serine [cytosol]
   Genes: SLC7A6
   Evidence: PMID 14770309, 14770310

694. HMR_5846
   citrulline [cytosol] + Na+ [extracellular] + serine [extracellular] => citrulline [extracellular] + Na+ [cytosol] + serine [cytosol]
   Genes: SLC7A6
   Evidence: PMID 14770309, 14770310

695. HMR_6374
   H+ [extracellular] + serine [extracellular] => H+ [cytosol] + serine [cytosol]
   Genes: SLC36A1 or SLC36A4
   Evidence: PMID 12748860

696. HMR_6375
   Na+ [extracellular] + serine [extracellular] => Na+ [cytosol] + serine [cytosol]
   Genes: SLC6A15 or SLC38A1 or SLC38A2 or SLC6A14
   Evidence: PMID 12845534, 10823827, 11452978, 15632147

697. HMR_6381
   H+ [cytosol] + Na+ [extracellular] + serine [extracellular] => H+ [extracellular] + Na+ [cytosol] + serine [cytosol]
   Genes: SLC38A5 or SLC38A1 or SLC38A2 or SLC6A14
   Evidence: PMID 12845534

698. HMR_8735
   H+ [cytosol] + 2 Na+ [extracellular] + serine [extracellular] => H+ [extracellular] + 2 Na+ [cytosol] + serine [cytosol]
   Genes: SLC38A5

699. HMR_9600
   chloride [extracellular] + 2 Na+ [extracellular] + serine [extracellular] => chloride [cytosol] + 2 Na+ [cytosol] + serine [cytosol]
   Genes: SLC6A9 or SLC6A14

700. HMR_5870
   cysteine [extracellular] + histidine [cytosol] + Na+ [extracellular] => cysteine [cytosol] + histidine [extracellular] + Na+ [cytosol]
   Genes: SLC7A6
   Evidence: PMID 14770309, 14770310

701. HMR_5875
   histidine [cytosol] + leucine [extracellular] + Na+ [extracellular] => histidine [extracellular] + leucine [cytosol] + Na+ [cytosol]
   Genes: SLC7A6
   Evidence: PMID 14770309, 14770310

702. HMR_5885
   asparagine [extracellular] + histidine [cytosol] + Na+ [extracellular] => asparagine [cytosol] + histidine [extracellular] + Na+ [cytosol]
   Genes: SLC7A6
   Evidence: PMID 14770309, 14770310

703. HMR_5900
   histidine [cytosol] + homoserine [extracellular] + Na+ [extracellular] => histidine [extracellular] + homoserine [cytosol] + Na+ [cytosol]
   Genes: SLC7A6
   Evidence: PMID 14770309, 14770310

704. HMR_5905
   histidine [cytosol] + isoleucine [extracellular] + Na+ [extracellular] => histidine [extracellular] + isoleucine [cytosol] + Na+ [cytosol]
   Genes: SLC7A6
   Evidence: PMID 14770309, 14770310

705. HMR_6313
   H+ [cytosol] + histidine [cytosol] + ornithine [mitochondria] => H+ [mitochondria] + histidine [mitochondria] + ornithine [cytosol]
   Genes: SLC25A15
   Evidence: PMID 14598172

706. HMR_6314
   histidine [mitochondria] + ornithine [cytosol] + H+ [inner mitochondria] => H+ [mitochondria] + histidine [cytosol] + ornithine [mitochondria]
   Genes: SLC25A15
   Evidence: PMID 14598172

707. HMR_5105
   H+ [cytosol] + ornithine [mitochondria] => H+ [mitochondria] + ornithine [cytosol]
   Genes: SLC25A15
   Evidence: PMID 14598172, 8132483

708. HMR_5834
   alanine [extracellular] + Na+ [extracellular] + ornithine [cytosol] => alanine [cytosol] + Na+ [cytosol] + ornithine [extracellular]
   Genes: SLC7A6
   Evidence: PMID 14770309, 14770310

709. HMR_5839
   glutamine [extracellular] + Na+ [extracellular] + ornithine [cytosol] => glutamine [cytosol] + Na+ [cytosol] + ornithine [extracellular]
   Genes: SLC7A6
   Evidence: PMID 14770309, 14770310

710. HMR_5874
   leucine [extracellular] + Na+ [extracellular] + ornithine [cytosol] => leucine [cytosol] + Na+ [cytosol] + ornithine [extracellular]
   Genes: SLC7A6
   Evidence: PMID 14770309, 14770310

711. HMR_5884
   asparagine [extracellular] + Na+ [extracellular] + ornithine [cytosol] => asparagine [cytosol] + Na+ [cytosol] + ornithine [extracellular]
   Genes: SLC7A6
   Evidence: PMID 14770309, 14770310

712. HMR_5899
   homoserine [extracellular] + Na+ [extracellular] + ornithine [cytosol] => homoserine [cytosol] + Na+ [cytosol] + ornithine [extracellular]
   Genes: SLC7A6
   Evidence: PMID 14770309, 14770310

713. HMR_5904
   isoleucine [extracellular] + Na+ [extracellular] + ornithine [cytosol] => isoleucine [cytosol] + Na+ [cytosol] + ornithine [extracellular]
   Genes: SLC7A6
   Evidence: PMID 14770309, 14770310

714. HMR_6301
   lysine [mitochondria] + ornithine [cytosol] + H+ [inner mitochondria] => H+ [mitochondria] + lysine [cytosol] + ornithine [mitochondria]
   Genes: SLC25A15
   Evidence: PMID 14598172

715. HMR_5897
   homoserine [extracellular] + lysine [cytosol] + Na+ [extracellular] => homoserine [cytosol] + lysine [extracellular] + Na+ [cytosol]
   Genes: SLC7A6
   Evidence: PMID 14770309, 14770310

716. HMR_6302
   lysine [cytosol] + ornithine [mitochondria] + H+ [inner mitochondria] => H+ [mitochondria] + lysine [mitochondria] + ornithine [cytosol]
   Genes: SLC25A15
   Evidence: PMID 14598172

717. HMR_6321
   H+ [cytosol] + lysine [mitochondria] => H+ [mitochondria] + lysine [cytosol]
   Genes: SLC25A15
   Evidence: PMID 14598172, 8132483

718. HMR_6307
   arginine [mitochondria] + ornithine [cytosol] + H+ [inner mitochondria] => arginine [cytosol] + H+ [mitochondria] + ornithine [mitochondria]
   Genes: SLC25A15
   Evidence: PMID 14598172

719. HMR_5883
   arginine [cytosol] + asparagine [extracellular] + Na+ [extracellular] => arginine [extracellular] + asparagine [cytosol] + Na+ [cytosol]
   Genes: SLC7A6
   Evidence: PMID 14770309, 14770310

720. HMR_5898
   arginine [cytosol] + homoserine [extracellular] + Na+ [extracellular] => arginine [extracellular] + homoserine [cytosol] + Na+ [cytosol]
   Genes: SLC7A6
   Evidence: PMID 14770309, 14770310

721. HMR_5903
   arginine [cytosol] + isoleucine [extracellular] + Na+ [extracellular] => arginine [extracellular] + isoleucine [cytosol] + Na+ [cytosol]
   Genes: SLC7A6
   Evidence: PMID 14770309, 14770310

722. HMR_6308
   arginine [cytosol] + ornithine [mitochondria] + H+ [inner mitochondria] => arginine [mitochondria] + H+ [mitochondria] + ornithine [cytosol]
   Genes: SLC25A15
   Evidence: PMID 14598172

723. HMR_6324
   arginine [mitochondria] + H+ [cytosol] => arginine [cytosol] + H+ [mitochondria]
   Genes: SLC25A15
   Evidence: PMID 14598172, 8132483